Pathway: Sulfur relay system - Streptomyces sp. HU2014
KEGG pathway sthu04122
Organism: Streptomyces sp. HU2014 (Prokaryotes > Bacteria > Actinomycetota > Streptomyces)
Derived from the reference map by orthology, which does not show that the pathway is active here.
Only part of this genome's gene assignments is listed here.
Class: Genetic Information Processing > Folding, sorting and degradation

Genes
mnmA (M1P56_27130): tRNA-uridine 2-sulfurtransferase [K00566; EC 2.8.1.13]
M1P56_31465: sulfurtransferase [K01011; EC 2.8.1.1, 2.8.1.2]
thiS (M1P56_06610): sulfur carrier protein [K03154]
moaC (M1P56_02080): cyclic pyranopterin monophosphate synthase [K03637; EC 4.6.1.17]
moaA (M1P56_07735): GTP 3',8-cyclase [K03639; EC 4.1.99.22]
M1P56_03450: M67 family metallopeptidase [K21140; EC 3.13.1.6]
moeZ (M1P56_28685): sulfur-carrier protein adenylyltransferase/sulfurtransferase [K21147; EC 2.7.7.80, 2.7.7.-, 2.8.1.11, 2.8.1.-]
